One subsystem of 1735.0 (lanl/friendlyNets), a genome-scale metabolic model of Holdemanella biformis: 9 reactions and 4 genes.
The model file names no subsystems; reactions are grouped by the subsystem or pathway that their identifiers have in BiGG, VMH, KEGG or MetaCyc, so a group may be only a fragment of its pathway.

- PAN + ATP -> ADP + H+ + 4-phosphopantothenate in the cytosol. ATP:pantothenate 4'-phosphotransferase (EC 2.7.1.33), encoded by WP_118010853.1.
- CTP + L-Cysteine + 4-phosphopantothenate -> (R)-4'-Phosphopantothenoyl-L-cysteine + PPi + CMP + 2 H+ in the cytosol. (R)-4'-Phosphopantothenate:L-cysteine ligase (EC 6.3.2.5), encoded by WP_118010852.1.
- H+ + (R)-4'-Phosphopantothenoyl-L-cysteine -> CO2 + Phosphopantetheine in the cytosol. N-[(R)-4'-Phosphopantothenoyl]-L-cysteine carboxy-lyase (EC 4.1.1.36), encoded by WP_118010852.1.
- Phosphopantetheine + ATP -> PPi + Dephospho-CoA in the cytosol. ATP:pantetheine-4'-phosphate adenylyltransferase (EC 2.7.7.3), encoded by WP_118010810.1.
- Dephospho-CoA + ATP -> ADP + CoA + H+ in the cytosol. ATP:dephospho-CoA 3'-phosphotransferase (EC 2.7.1.24), encoded by WP_050755938.1.
- ATP + L-Cysteine + 4-phosphopantothenate -> PPi + AMP + 2 H+ + (R)-4'-Phosphopantothenoyl-L-cysteine in the cytosol. (R)-4'-Phosphopantothenate:L-cysteine ligase (EC 6.3.2.5, 6.3.2.51), encoded by WP_118010852.1.
- N-Pantothenoylcysteine + ATP -> ADP + H+ + (R)-4'-Phosphopantothenoyl-L-cysteine in the cytosol. ATP:pantothenate 4'-phosphotransferase (EC 2.7.1.33), encoded by WP_118010853.1.
- Pantetheine + ATP -> ADP + H+ + Phosphopantetheine in the cytosol. ATP:pantothenate 4'-phosphotransferase (EC 2.7.1.33, 2.7.1.34), encoded by WP_118010853.1.
- CoA + apo-ACP -> Adenosine 3-5-bisphosphate + ACP in the cytosol. CoA:apo-[acyl-carrier-protein] pantetheinephosphotransferase (EC 2.7.8.-, 2.7.8.7), no gene assigned.

Subsystem: Pantothenate and CoA biosynthesis